Cardiolipin Biosynthesis CL(18:2(9Z,12Z)/20:3(11Z,14Z,17Z)/22:6(4Z,7Z,10Z,13Z,16Z,19Z)/16:0) (PW249969)

Organism: Homo sapiens
Category: Metabolic

Summary:
Cardiolipin (CL) is an important component of the inner mitochondrial membrane where it constitutes about 20% of the total lipid composition. It is essential for the optimal function of numerous enzymes that are involved in mitochondrial energy metabolism (Wikipedia). Cardiolipin biosynthesis occurs mainly in the mitochondria, but there also exists an alternative synthesis route for CDP-diacylglycerol that takes place in the endoplasmic reticulum. This second route may supplement this pathway. All membrane-localized enzymes are coloured dark green in the image. First, dihydroxyacetone phosphate (or glycerone phosphate) from glycolysis is used by the cytosolic enzyme glycerol-3-phosphate dehydrogenase [NAD(+)] to synthesize sn-glycerol 3-phosphate. Second, the mitochondrial outer membrane enzyme glycerol-3-phosphate acyltransferase esterifies an acyl-group to the sn-1 position of sn-glycerol 3-phosphate to form 1-acyl-sn-glycerol 3-phosphate (lysophosphatidic acid or LPA). Third, the enzyme 1-acyl-sn-glycerol-3-phosphate acyltransferase converts LPA into phosphatidic acid (PA or 1,2-diacyl-sn-glycerol 3-phosphate) by esterifying an acyl-group to the sn-2 position of the glycerol backbone. PA is then transferred to the inner mitochondrial membrane to continue cardiolipin synthesis. Fourth, magnesium-dependent phosphatidate cytidylyltransferase catalyzes the conversion of PA into CDP-diacylglycerol. Fifth, CDP-diacylglycerol--glycerol-3-phosphate 3-phosphatidyltransferase synthesizes phosphatidylglycerophosphate (PGP). Sixth, phosphatidylglycerophosphatase and protein-tyrosine phosphatase dephosphorylates PGP to form phosphatidylglycerol (PG). Last, cardiolipin synthase catalyzes the synthesis of cardiolipin by transferring a phosphatidyl group from a second CDP-diacylglycerol to PG. It requires a divalent metal cation cofactor.

Reactions among these elements:
1. Dihydroxyacetone phosphate + NADH => Glycerol 3-phosphate + NAD; catalysed by Glycerol-3-phosphate dehydrogenase [NAD(+)], cytoplasmic (GPD1)
2. Linoleoyl-CoA + Glycerol 3-phosphate => Coenzyme A + LysoPA(18:2(9Z,12Z)/0:0); catalysed by Glycerol-3-phosphate acyltransferase (GPAM), glycerol-3-phosphate acyltransferase

Proteins:
Glycerol-3-phosphate dehydrogenase [NAD(+)], cytoplasmic (GPD1, P21695); 1-Acyl-sn-glycerol-3-phosphate acyltransferase epsilon (AGPAT5, Q9NUQ2); Phosphatidate cytidylyltransferase 2 (CDS2, O95674); CDP-diacylglycerol--glycerol-3-phosphate 3-phosphatidyltransferase, mitochondrial (PGS1, Q32NB8); Phosphatidylglycerophosphatase and protein-tyrosine phosphatase 1 (PTPMT1, Q8WUK0); Cardiolipin synthase (CRLS1, Q9UJA2); Glycerol-3-phosphate acyltransferase

Genes in the diagram:
GPAM

Metabolites:
CDP-DG(22:6(4Z,7Z,10Z,13Z,16Z,19Z)/16:0); Coenzyme A; Cytidine monophosphate; Cytidine triphosphate; Dihydroxyacetone phosphate; Eicosatrienoyl-CoA; Glycerol 3-phosphate; Hydrogen Ion; Linoleoyl-CoA; LysoPA(18:2(9Z,12Z)/0:0); NAD; NADH; PG(16:0/16:0); Phosphate; Pyrophosphate; Water

References:
PMID 16678169, PMID 21173190, PMID 22409430, PMID 18238778, PMID 16460752